A KEGG organism pathway
Organism: Enterobacter sp. SES19 (Prokaryotes > Bacteria > Enterobacteria > Enterobacter)
Projected from a reference pathway through KEGG orthologs, so not all of it need apply to this organism.
Only part of this genome's gene assignments is listed here.

Interactions and regulation (reference wiring, genes placed by orthology):
  ptsI activates ptsH by phosphorylation.
  ptsH activates the complex of crr + ptsG, crr, the complex of ascF + crr, the complex of treB + crr, the complex of chbC/celB/GXP72_06900 [celB] + GXP72_10770 [celA], the complex of manY + manX, agaV, the complex of GXP72_17985 [srlE] + srlB + srlA and GXP72_16035 [ulaA] by phosphorylation.
  The complex of crr + ptsG is linked to D-Glucose 6-phosphate (relation type not given).
  The complex of manY + manX is linked to D-Mannose 6-phosphate (relation type not given).
  crr is linked to Maltose 6'-phosphate/D-Glucose 6-phosphate (relation type not given).
  The complex of ascF + crr is linked to Arbutin 6-phosphate/Salicin 6-phosphate/6-Phospho-beta-D-glucosyl-(1,4)-D-glucose (relation type not given).
  agaV is linked to N-Acetyl-D-galactosamine 6-phosphate (relation type not given).
  crr is linked to N-Acetylmuramic acid 6-phosphate (relation type not given).
  The complex of treB + crr is linked to alpha,alpha'-Trehalose 6-phosphate (relation type not given).
  The complex of GXP72_17985 [srlE] + srlB + srlA is linked to Sorbitol 6-phosphate (relation type not given).
  GXP72_16035 [ulaA] is linked to L-Ascorbate 6-phosphate (relation type not given).
  The complex of chbC/celB/GXP72_06900 [celB] + GXP72_10770 [celA] is linked to N,N'-Diacetylchitobiose 6'-phosphate/6-Phospho-beta-D-glucosyl-(1,4)-D-glucose (relation type not given).
  ptsH activates fruA by phosphorylation.
  D-Glucose is linked to the complex of crr + ptsG (relation type not given).
  D-Mannose is linked to the complex of manY + manX (relation type not given).
  fruK is linked to beta-D-Fructose 1,6-bisphosphate (relation type not given).
  Maltose/D-Glucose is linked to crr (relation type not given).
  Arbutin/Salicin/Cellobiose is linked to the complex of ascF + crr (relation type not given).
  N-Acetyl-D-galactosamine is linked to agaV (relation type not given).
  Nitrogen is linked to ptsN (relation type not given).
  npr activates ptsN by phosphorylation.
  alpha,alpha-Trehalose is linked to the complex of treB + crr (relation type not given).
  N-Acetylmuramate is linked to crr (relation type not given).
  D-Sorbitol is linked to the complex of GXP72_17985 [srlE] + srlB + srlA (relation type not given).
  Ascorbate is linked to GXP72_16035 [ulaA] (relation type not given).
  Cellobiose/Chitobiose is linked to the complex of chbC/celB/GXP72_06900 [celB] + GXP72_10770 [celA] (relation type not given).

Genes:
  fruK (GXP72_15615): 1-phosphofructokinase [K00882; EC 2.7.1.56]
  agaV (GXP72_19980): N-acetylgalactosamine PTS system EIIB component [K02745; EC 2.7.1.-]
  GXP72_00285: PTS transporter subunit EIIC [K02750; EC 2.7.1.208, 2.7.1.-]
  ascF (GXP72_18065): beta-glucoside (arbutin/salicin/cellobiose) PTS system EIICB component [K02753; EC 2.7.1.-]
  GXP72_10770: PTS cellobiose transporter subunit IIB [K02760; EC 2.7.1.196, 2.7.1.205]
  GXP72_06900: PTS sugar transporter subunit IIC [K02761]
  chbC (GXP72_09235): PTS N,N'-diacetylchitobiose transporter subunit IIC [K02761]
  celB (GXP72_16855): PTS cellobiose transporter subunit IIC [K02761]
  fruA (GXP72_15610): fructose PTS system EIIBC or EIIC component [K02770; EC 2.7.1.202]
  crr (GXP72_16550): sugar PTS system EIIA component [K02777; EC 2.7.1.-]
  ptsG (GXP72_08765): glucose PTS system EIICB or EIICBA component [K02779; EC 2.7.1.199]
  srlB (GXP72_17990): glucitol/sorbitol PTS system EIIA component [K02781; EC 2.7.1.198]
  GXP72_17985: PTS glucitol/sorbitol transporter subunit IIB [K02782; EC 2.7.1.198]
  srlA (GXP72_17980): glucitol/sorbitol PTS system EIIC component [K02783]
  ptsH (GXP72_16540): phosphocarrier protein HPr [K02784]
  manX (GXP72_13990): mannose PTS system EIIAB component [K02794; EC 2.7.1.191]
  manY (GXP72_13995): mannose PTS system EIIC component [K02795]
  ptsN (GXP72_20320): nitrogen PTS system EIIA component [K02806; EC 2.7.1.-]
  treB (GXP72_02565): trehalose PTS system EIIBC or EIIBCA component [K02819; EC 2.7.1.201]
  GXP72_16035: PTS ascorbate transporter subunit IIC [K03475]
  ptsI (GXP72_16545): phosphoenolpyruvate-protein phosphotransferase (PTS system enzyme I) [K08483; EC 2.7.3.9]
  npr (GXP72_20330): phosphocarrier protein NPr [K08485]

Name of this pathway: Phosphotransferase system (PTS) - Enterobacter sp. SES19
KEGG pathway ente02060
Class: Environmental Information Processing > Membrane transport

The phosphoenolpyruvate (PEP)-dependent phosphotransferase system (PTS) is a major mechanism used by bacteria for uptake of carbohydrates, particularly hexoses, hexitols, and disaccharides, where the source of energy is from PEP. The PTS consists of two general components, enzyme I (EI) and histidine phosphocarrier protein (HPr), and of membrane-bound sugar specific permeases (enzymes II). Each enzyme II (EII) complex consists of one or two hydrophobic integral membrane domains (domains C and D) and two hydrophilic domains (domains A and B). EII complexes may exist as distinct proteins or as a single multidomain protein. The PTS catalyzes the uptake of carbohydrates and their conversion into their respective phosphoesters during transport. There are four successive phosphoryl transfers in the PTS. Initial autophosphorylation of EI, using PEP as a substrate, is followed by transfer of the phosphoryl group from EI to HPr. EIIA catalyzes the self-phosphoryl transfer from HPr after which the phosphoryl group is transferred to histidine or cysteine residues of EIIB. The sugar is transported through the membrane-bound EIIC and is phosphorylated by the appropriate sugar-specific EIIB.
